A KEGG organism pathway
Organism: Akanthomyces muscarius (Eukaryotes > Fungi > Ascomycetes > Sordariomycetes) (part 1 of 2)
Genes are placed on KEGG's reference pathway by orthology. The organism may not use every step.

[Reaction sequence 1]
1) beta-D-Glucose 6-phosphate <=> D-Glucono-1,5-lactone 6-phosphate. beta-D-Glucose 6-phosphate + NADP+ <=> D-Glucono-1,5-lactone 6-phosphate + NADPH + H+ (R02736, EC 1.1.1.363, 1.1.1.49). Catalysed by glucose-6-phosphate 1-dehydrogenase: LMH87_012121. Alternatively: beta-D-Glucose 6-phosphate + NAD+ <=> D-Glucono-1,5-lactone 6-phosphate + NADH + H+ (R10907, EC 1.1.1.363). Catalysed by glucose-6-phosphate 1-dehydrogenase: LMH87_012121.
2) D-Glucono-1,5-lactone 6-phosphate <=> 6-Phospho-D-gluconate. D-Glucono-1,5-lactone 6-phosphate + H2O <=> 6-Phospho-D-gluconate (R02035, EC 3.1.1.31). Catalysed by 6-phosphogluconolactonase: LMH87_000286.
3) 6-Phospho-D-gluconate <=> D-Ribulose 5-phosphate. 6-Phospho-D-gluconate + NADP+ <=> D-Ribulose 5-phosphate + CO2 + NADPH + H+ (R01528, EC 1.1.1.44). Catalysed by 6-phosphogluconate dehydrogenase: LMH87_007215. Alternatively: 6-Phospho-D-gluconate + NAD+ <=> D-Ribulose 5-phosphate + CO2 + NADH + H+ (R10221, EC 1.1.1.343). Catalysed by 6-phosphogluconate dehydrogenase: LMH87_007215.
4) D-Ribulose 5-phosphate <=> D-Xylulose 5-phosphate (R01529, EC 5.1.3.1). Catalysed by ribulose-phosphate 3-epimerase: LMH87_002894.
5) From the product of step 3: D-Ribulose 5-phosphate <=> D-Ribose 5-phosphate. D-Ribose 5-phosphate <=> D-Ribulose 5-phosphate (R01056, EC 5.3.1.6). Catalysed by ribose 5-phosphate isomerase A: LMH87_000705; ribose 5-phosphate isomerase B: LMH87_001273, LMH87_003446.
6) D-Ribose 5-phosphate + D-Xylulose 5-phosphate <=> Sedoheptulose 7-phosphate + D-Glyceraldehyde 3-phosphate. Sedoheptulose 7-phosphate + D-Glyceraldehyde 3-phosphate <=> D-Ribose 5-phosphate + D-Xylulose 5-phosphate (R01641, EC 2.2.1.1). Catalysed by transketolase: LMH87_000722.
7) Sedoheptulose 7-phosphate + D-Glyceraldehyde 3-phosphate <=> D-Erythrose 4-phosphate + D-Fructose 6-phosphate (R08575, EC 2.2.1.2). Catalysed by transaldolase: LMH87_002188, LMH87_009570.
8) D-Erythrose 4-phosphate + D-Xylulose 5-phosphate <=> D-Fructose 6-phosphate + D-Glyceraldehyde 3-phosphate. D-Fructose 6-phosphate + D-Glyceraldehyde 3-phosphate <=> D-Erythrose 4-phosphate + D-Xylulose 5-phosphate (R01067, EC 2.2.1.1). Catalysed by transketolase: LMH87_000722.
9) D-Fructose 6-phosphate <=> alpha-D-Glucose 6-phosphate. alpha-D-Glucose 6-phosphate <=> D-Fructose 6-phosphate (R13199, EC 5.3.1.9). Catalysed by glucose-6-phosphate isomerase: LMH87_010053.
10) alpha-D-Glucose 6-phosphate <=> beta-D-Glucose 6-phosphate (R02739, EC 5.1.3.15, 5.3.1.9). Catalysed by glucose-6-phosphate 1-epimerase: LMH87_005413; glucose-6-phosphate isomerase: LMH87_010053.

[Reaction sequence 2]
1) Formaldehyde <=> Glycerone. D-Xylulose 5-phosphate + Formaldehyde <=> D-Glyceraldehyde 3-phosphate + Glycerone (R01440, EC 2.2.1.3). Catalysed by dihydroxyacetone synthase: LMH87_001124.
2) Glycerone <=> Glycerone phosphate. ATP + Glycerone <=> ADP + Glycerone phosphate (R01011, EC 2.7.1.29). Catalysed by triose/dihydroxyacetone kinase / FAD-AMP lyase (cyclizing): LMH87_001276, LMH87_002450, LMH87_003445.
3) Glycerone phosphate <=> D-Fructose 1,6-bisphosphate. D-Fructose 1,6-bisphosphate <=> Glycerone phosphate + D-Glyceraldehyde 3-phosphate (R01068, EC 4.1.2.13). Catalysed by fructose-bisphosphate aldolase, class II: LMH87_001011, LMH87_001274, LMH87_002842, LMH87_004796.
4) D-Fructose 1,6-bisphosphate <=> D-Fructose 6-phosphate. D-Fructose 1,6-bisphosphate + H2O <=> D-Fructose 6-phosphate + Orthophosphate (R00762, EC 3.1.3.11). Catalysed by fructose-1,6-bisphosphatase I: LMH87_000596.

[Reaction sequence 3]
1) Sulfate <=> Adenylyl sulfate. ATP + Sulfate <=> Diphosphate + Adenylyl sulfate (R00529, EC 2.7.7.4). Catalysed by sulfate adenylyltransferase: LMH87_001969.
2) Adenylyl sulfate <=> 3'-Phosphoadenylyl sulfate. ATP + Adenylyl sulfate <=> ADP + 3'-Phosphoadenylyl sulfate (R00509, EC 2.7.1.25). Catalysed by adenylylsulfate kinase: LMH87_012074.
3) 3'-Phosphoadenylyl sulfate <=> Sulfite. Thioredoxin + 3'-Phosphoadenylyl sulfate <=> Thioredoxin disulfide + Sulfite + Adenosine 3',5'-bisphosphate (R02021, EC 1.8.4.8). Catalysed by phosphoadenosine phosphosulfate reductase: LMH87_010422.
4) Sulfite <=> Hydrogen sulfide. Hydrogen sulfide + 3 NADP+ + 3 H2O <=> Sulfite + 3 NADPH + 3 H+ (R00858, EC 1.8.1.2). Catalysed by sulfite reductase (NADPH) flavoprotein alpha-component: LMH87_011350; sulfite reductase (NADPH) hemoprotein beta-component: LMH87_000707.

[Reaction sequence 4]
1) Nitrate <=> Nitrite. Nitrite + NAD+ + H2O <=> Nitrate + NADH + H+ (R00794, EC 1.7.1.1, 1.7.1.2). Catalysed by nitrate reductase (NAD(P)H): LMH87_002129, LMH87_006987, LMH87_009946. Alternatively: Nitrite + NADP+ + H2O <=> Nitrate + NADPH + H+ (R00796, EC 1.7.1.2, 1.7.1.3). Catalysed by nitrate reductase (NAD(P)H): LMH87_002129, LMH87_006987, LMH87_009946.
2) Nitrite <=> Ammonia. Ammonia + 3 NAD+ + 2 H2O <=> Nitrite + 3 NADH + 3 H+ (R00787, EC 1.7.1.4). Catalysed by nitrite reductase (NAD(P)H): LMH87_009083. Alternatively: Ammonia + 3 NADP+ + 2 H2O <=> Nitrite + 3 NADPH + 3 H+ (R00789, EC 1.7.1.4). Catalysed by nitrite reductase (NAD(P)H): LMH87_009083.

[Reaction sequence 5]
1) D-Galacturonate <=> L-Galactonate. L-Galactonate + NADP+ <=> D-Galacturonate + NADPH + H+ (R07676, EC 1.1.1.365, 1.1.1.-). Catalysed by D-galacturonate reductase: LMH87_002627; D-galacturonate reductase: LMH87_001790. Alternatively: L-Galactonate + NAD+ <=> D-Galacturonate + NADH + H+ (R10565, EC 1.1.1.-). Catalysed by D-galacturonate reductase: LMH87_002627.
2) L-Galactonate <=> 2-Dehydro-3-deoxy-L-galactonate. L-Galactonate <=> 2-Dehydro-3-deoxy-L-galactonate + H2O (R10532, EC 4.2.1.146). Catalysed by L-galactonate dehydratase: LMH87_000566.
3) 2-Dehydro-3-deoxy-L-galactonate <=> L-Glyceraldehyde. 2-Dehydro-3-deoxy-L-galactonate <=> Pyruvate + L-Glyceraldehyde (R10550, EC 4.1.2.54). Catalysed by L-threo-3-deoxy-hexylosonate aldolase: LMH87_002635.
4) L-Glyceraldehyde <=> Glycerol. L-Glyceraldehyde + NADPH + H+ <=> Glycerol + NADP+ (R10563, EC 1.1.1.372). Catalysed by L-glyceraldehyde reductase: LMH87_010717.

[Reaction sequence 6 (genes listed for only part of it)]
1) CO2 + D-Ribulose 1,5-bisphosphate <=> 3-Phospho-D-glycerate. Reaction R00024. No gene is listed for this step.
2) 3-Phospho-D-glycerate <=> 3-Phospho-D-glyceroyl phosphate. ATP + 3-Phospho-D-glycerate <=> ADP + 3-Phospho-D-glyceroyl phosphate (R01512, EC 2.7.2.3). Catalysed by phosphoglycerate kinase: LMH87_001289.
3) 3-Phospho-D-glyceroyl phosphate <=> D-Glyceraldehyde 3-phosphate. D-Glyceraldehyde 3-phosphate + Orthophosphate + NAD+ <=> 3-Phospho-D-glyceroyl phosphate + NADH + H+ (R01061, EC 1.2.1.12). Catalysed by glyceraldehyde 3-phosphate dehydrogenase (phosphorylating): LMH87_011563.
4) D-Glyceraldehyde 3-phosphate <=> Glycerone phosphate (R01015, EC 5.3.1.1). Catalysed by triosephosphate isomerase (TIM): LMH87_003447, LMH87_003630.
5) D-Glyceraldehyde 3-phosphate + Glycerone phosphate <=> D-Fructose 1,6-bisphosphate. Reaction R01068 (LMH87_001011, LMH87_001274, LMH87_002842, LMH87_004796), as in step 3 of reaction sequence 2.
6) D-Fructose 1,6-bisphosphate <=> D-Fructose 6-phosphate. Reaction R00762 (LMH87_000596), as in step 4 of reaction sequence 2.
7) D-Fructose 6-phosphate + D-Glyceraldehyde 3-phosphate <=> D-Erythrose 4-phosphate + D-Xylulose 5-phosphate. Reaction R01067 (LMH87_000722), as in step 8 of reaction sequence 1.
8) D-Erythrose 4-phosphate + Glycerone phosphate <=> Sedoheptulose 1,7-bisphosphate. Sedoheptulose 1,7-bisphosphate <=> Glycerone phosphate + D-Erythrose 4-phosphate (R01829, EC 4.1.2.13). Catalysed by fructose-bisphosphate aldolase, class II: LMH87_001011, LMH87_001274, LMH87_002842, LMH87_004796.
9) From the product of step 7: D-Erythrose 4-phosphate + D-Fructose 6-phosphate <=> Sedoheptulose 7-phosphate + D-Glyceraldehyde 3-phosphate. Reaction R08575 (LMH87_002188, LMH87_009570), as in step 7 of reaction sequence 1.
10) From the product of step 8: Sedoheptulose 1,7-bisphosphate <=> Sedoheptulose 7-phosphate. Sedoheptulose 1,7-bisphosphate + H2O <=> Sedoheptulose 7-phosphate + Orthophosphate (R01845, EC 3.1.3.37). Catalysed by sedoheptulose-bisphosphatase: LMH87_004615.
11) Sedoheptulose 7-phosphate + D-Glyceraldehyde 3-phosphate <=> D-Ribose 5-phosphate + D-Xylulose 5-phosphate. Reaction R01641 (LMH87_000722), as in step 6 of reaction sequence 1.
12) D-Ribose 5-phosphate <=> D-Ribulose 5-phosphate. Reaction R01056 (LMH87_000705, LMH87_001273, LMH87_003446), as in step 5 of reaction sequence 1.
13) From the product of step 11: D-Xylulose 5-phosphate <=> D-Ribulose 5-phosphate. Reaction R01529 (LMH87_002894), as in step 4 of reaction sequence 1.
14) D-Ribulose 5-phosphate <=> D-Ribulose 1,5-bisphosphate. Reaction R01523. No gene is listed for this step.

[Reaction sequence 7 (genes listed for only part of it)]
1) Phosphoenolpyruvate <=> Oxaloacetate. Reaction R00345. No gene is listed for this step.
2) Oxaloacetate <=> L-Aspartate. L-Aspartate + 2-Oxoglutarate <=> Oxaloacetate + L-Glutamate (R00355, EC 2.6.1.1). Catalysed by aspartate aminotransferase, cytoplasmic: LMH87_006156; aspartate aminotransferase, mitochondrial: LMH87_009827.
3) L-Aspartate <=> Oxaloacetate. Reaction R00355 (LMH87_006156, LMH87_009827), as in step 2 of reaction sequence 7.
4) Oxaloacetate <=> Phosphoenolpyruvate. ATP + Oxaloacetate <=> ADP + Phosphoenolpyruvate + CO2 (R00341, EC 4.1.1.49). Catalysed by phosphoenolpyruvate carboxykinase (ATP): LMH87_011405.

[Further reactions]
* Acetyl-CoA <=> Malonyl-CoA. ATP + Acetyl-CoA + HCO3- <=> ADP + Orthophosphate + Malonyl-CoA (R00742, EC 6.4.1.2). Catalysed by acetyl-CoA carboxylase / biotin carboxylase 1: LMH87_008411.
* 3-Hydroxypropionyl-CoA <=> Propenoyl-CoA. 3-Hydroxypropionyl-CoA <=> Propenoyl-CoA + H2O (R03045, EC 4.2.1.17). Catalysed by enoyl-CoA hydratase: LMH87_003437, LMH87_004149.
* Succinate <=> Fumarate. Quinone + Succinate <=> Hydroquinone + Fumarate (R02164, EC 1.3.5.1). Catalysed by succinate dehydrogenase (ubiquinone) flavoprotein subunit: LMH87_003866; succinate dehydrogenase (ubiquinone) iron-sulfur subunit: LMH87_012211; succinate dehydrogenase (ubiquinone) cytochrome b560 subunit: LMH87_007938; succinate dehydrogenase (ubiquinone) membrane anchor subunit: LMH87_006507.
* Fumarate <=> (S)-Malate. (S)-Malate <=> Fumarate + H2O (R01082, EC 4.2.1.2). Catalysed by fumarate hydratase, class II: LMH87_002110.
* Crotonoyl-CoA <=> (S)-3-Hydroxybutanoyl-CoA. (S)-3-Hydroxybutanoyl-CoA <=> Crotonoyl-CoA + H2O (R03026, EC 4.2.1.17). Catalysed by enoyl-CoA hydratase: LMH87_003437, LMH87_004149.
* (S)-3-Hydroxybutanoyl-CoA <=> Acetoacetyl-CoA. (S)-3-Hydroxybutanoyl-CoA + NAD+ <=> Acetoacetyl-CoA + NADH + H+ (R01975, EC 1.1.1.35). Catalysed by 3-hydroxyacyl-CoA dehydrogenase: LMH87_001851.
* Acetoacetyl-CoA <=> Acetyl-CoA. 2 Acetyl-CoA <=> CoA + Acetoacetyl-CoA (R00238, EC 2.3.1.9). Catalysed by acetyl-CoA C-acetyltransferase: LMH87_006188, LMH87_006821.
* Pyruvate <=> Oxaloacetate. ATP + Pyruvate + HCO3- <=> ADP + Orthophosphate + Oxaloacetate (R00344, EC 6.4.1.1). Catalysed by pyruvate carboxylase: LMH87_002403, LMH87_003693.
* Oxaloacetate <=> (S)-Malate. (S)-Malate + NAD+ <=> Oxaloacetate + NADH + H+ (R00342, EC 1.1.1.37). Catalysed by malate dehydrogenase: LMH87_008220, LMH87_011191.
* 2-Oxoglutarate <=> Isocitrate. Isocitrate + NADP+ <=> 2-Oxoglutarate + CO2 + NADPH + H+ (R00267, EC 1.1.1.42). Catalysed by isocitrate dehydrogenase: LMH87_000220.
* Isocitrate <=> cis-Aconitate. Isocitrate <=> cis-Aconitate + H2O (R01900, EC 4.2.1.3). Catalysed by aconitate hydratase: LMH87_005770.
* cis-Aconitate <=> Citrate. Citrate <=> cis-Aconitate + H2O (R01325, EC 4.2.1.3). Catalysed by aconitate hydratase: LMH87_005770.
* Citrate <=> Acetyl-CoA. ATP + Citrate + CoA <=> ADP + Orthophosphate + Acetyl-CoA + Oxaloacetate (R00352, EC 2.3.3.8). Catalysed by ATP citrate (pro-S)-lyase: LMH87_000440, LMH87_000442.
* 2-Oxoglutarate + Acetyl-CoA <=> (R)-2-Hydroxybutane-1,2,4-tricarboxylate. Acetyl-CoA + H2O + 2-Oxoglutarate <=> (R)-2-Hydroxybutane-1,2,4-tricarboxylate + CoA (R00271, EC 2.3.3.14). Catalysed by homocitrate synthase: LMH87_005390.
* (R)-2-Hydroxybutane-1,2,4-tricarboxylate <=> (Z)-But-1-ene-1,2,4-tricarboxylate. (R)-2-Hydroxybutane-1,2,4-tricarboxylate <=> (Z)-But-1-ene-1,2,4-tricarboxylate + H2O (R03444, EC 4.2.1.-). Catalysed by homoaconitase: LMH87_003321.
* (Z)-But-1-ene-1,2,4-tricarboxylate <=> Homoisocitrate. Homoisocitrate <=> (Z)-But-1-ene-1,2,4-tricarboxylate + H2O (R04371, EC 4.2.1.36). Catalysed by homoaconitate hydratase: LMH87_002766.
* Homoisocitrate <=> 2-Oxoadipate. Homoisocitrate + NAD+ <=> 2-Oxoadipate + CO2 + NADH + H+ (R01934, EC 1.1.1.87). Catalysed by homoisocitrate dehydrogenase: LMH87_005376.
* Oxaloacetate + Acetyl-CoA <=> Citrate. Citrate + CoA <=> Acetyl-CoA + H2O + Oxaloacetate (R00351, EC 2.3.3.1, 2.3.3.5). Catalysed by citrate synthase: LMH87_002547, LMH87_009611; 2-methylcitrate synthase: LMH87_008060.
* Isocitrate <=> Oxalosuccinate. Isocitrate + NADP+ <=> Oxalosuccinate + NADPH + H+ (R01899, EC 1.1.1.42). Catalysed by isocitrate dehydrogenase: LMH87_000220.
* Oxalosuccinate <=> 2-Oxoglutarate. Oxalosuccinate <=> 2-Oxoglutarate + CO2 (R00268, EC 1.1.1.42). Catalysed by isocitrate dehydrogenase: LMH87_000220.
* 2-Oxoglutarate <=> L-Glutamate. L-Glutamate + NADP+ + H2O <=> 2-Oxoglutarate + Ammonia + NADPH + H+ (R00248, EC 1.4.1.4). Catalysed by glutamate dehydrogenase (NADP+): LMH87_004340.
* 5-Oxopentanoate <=> Glutarate. 5-Oxopentanoate + NAD+ + H2O <=> Glutarate + NADH + H+ (R02401, EC 1.2.1.20). Catalysed by succinate-semialdehyde dehydrogenase / glutarate-semialdehyde dehydrogenase: LMH87_002137, LMH87_006131, LMH87_010725.
* Glutaryl-CoA <=> Crotonoyl-CoA. Glutaryl-CoA + Electron-transferring flavoprotein <=> Crotonoyl-CoA + Reduced electron-transferring flavoprotein + CO2 (R02488, EC 1.3.8.6). Catalysed by glutaryl-CoA dehydrogenase: LMH87_003958.
* Glycine <=> L-Serine. 5,10-Methylenetetrahydrofolate + Glycine + H2O <=> Tetrahydrofolate + L-Serine (R00945, EC 2.1.2.1). Catalysed by glycine hydroxymethyltransferase: LMH87_000978, LMH87_005622.
* L-Serine <=> Hydroxypyruvate. L-Serine + Glyoxylate <=> Hydroxypyruvate + Glycine (R00588, EC 2.6.1.45). Catalysed by alanine-glyoxylate transaminase / serine-glyoxylate transaminase / serine-pyruvate transaminase: LMH87_000425.
* Hydroxypyruvate <=> D-Glycerate. D-Glycerate + NAD+ <=> Hydroxypyruvate + NADH + H+ (R01388, EC 1.1.1.26). Catalysed by glyoxylate reductase: LMH87_011674.
* 2-Phospho-D-glycerate <=> Phosphoenolpyruvate. 2-Phospho-D-glycerate <=> Phosphoenolpyruvate + H2O (R00658, EC 4.2.1.11). Catalysed by enolase 1/2/3: LMH87_012054.
* 5-Carboxy-2-pentenoyl-CoA <=> (3S)-3-Hydroxyadipyl-CoA. 5-Carboxy-2-pentenoyl-CoA + H2O <=> (3S)-3-Hydroxyadipyl-CoA (R06942, EC 4.2.1.17). Catalysed by enoyl-CoA hydratase: LMH87_003437, LMH87_004149.
* (3S)-3-Hydroxyadipyl-CoA <=> 3-Oxoadipyl-CoA. (3S)-3-Hydroxyadipyl-CoA + NAD+ <=> 3-Oxoadipyl-CoA + NADH + H+ (R06941, EC 1.1.1.157, 1.1.1.35). Catalysed by 3-hydroxyacyl-CoA dehydrogenase: LMH87_001851; 3-hydroxybutyryl-CoA dehydrogenase: LMH87_002533.
* Pyruvate <=> L-Alanine. L-Alanine + 2-Oxoglutarate <=> Pyruvate + L-Glutamate (R00258, EC 2.6.1.2). Catalysed by alanine transaminase: LMH87_011339.
* Acetate <=> Acetyl phosphate. ATP + Acetate <=> ADP + Acetyl phosphate (R00315, EC 2.7.2.1). Catalysed by acetate kinase: LMH87_002887, LMH87_007790.
* Acetate <=> Acetyl-CoA. ATP + Acetate + CoA <=> AMP + Diphosphate + Acetyl-CoA (R00235, EC 6.2.1.1). Catalysed by acetyl-CoA synthetase: LMH87_009617.
* Formate + Tetrahydrofolate <=> 10-Formyltetrahydrofolate. Tetrahydrofolate + Formate + ATP <=> ADP + Orthophosphate + 10-Formyltetrahydrofolate (R00943, EC 6.3.4.3). Catalysed by methylenetetrahydrofolate dehydrogenase (NADP+) / methenyltetrahydrofolate cyclohydrolase / formyltetrahydrofolate synthetase: LMH87_011782.
* 10-Formyltetrahydrofolate <=> 5,10-Methenyltetrahydrofolate. 5,10-Methenyltetrahydrofolate + H2O <=> 10-Formyltetrahydrofolate + H+ (R01655, EC 3.5.4.9). Catalysed by methylenetetrahydrofolate dehydrogenase (NADP+) / methenyltetrahydrofolate cyclohydrolase / formyltetrahydrofolate synthetase: LMH87_011782.
* 5,10-Methenyltetrahydrofolate <=> 5,10-Methylenetetrahydrofolate. 5,10-Methylenetetrahydrofolate + NADP+ <=> 5,10-Methenyltetrahydrofolate + NADPH (R01220, EC 1.5.1.5). Catalysed by methylenetetrahydrofolate dehydrogenase (NADP+) / methenyltetrahydrofolate cyclohydrolase / formyltetrahydrofolate synthetase: LMH87_011782.
* (2R)-3-Sulfolactate <=> 3-Sulfopyruvate. (2R)-3-Sulfolactate + NAD+ <=> 3-Sulfopyruvate + NADH + H+ (R07136, EC 1.1.1.37). Catalysed by malate dehydrogenase: LMH87_008220, LMH87_011191.
* L-Aspartate <=> 4-Phospho-L-aspartate. ATP + L-Aspartate <=> ADP + 4-Phospho-L-aspartate (R00480, EC 2.7.2.4). Catalysed by aspartate kinase: LMH87_004574, LMH87_007864.
* 4-Phospho-L-aspartate <=> L-Aspartate 4-semialdehyde. L-Aspartate 4-semialdehyde + Orthophosphate + NADP+ <=> 4-Phospho-L-aspartate + NADPH + H+ (R02291, EC 1.2.1.11). Catalysed by aspartate-semialdehyde dehydrogenase: LMH87_002351.
* 3-Oxopropanoate <=> Acetyl-CoA. 3-Oxopropanoate + CoA + NAD+ <=> Acetyl-CoA + CO2 + NADH + H+ (R00705, EC 1.2.1.18, 1.2.1.27). Catalysed by malonate-semialdehyde dehydrogenase (acetylating) / methylmalonate-semialdehyde dehydrogenase: LMH87_005168.
* 3-Oxopropanoate <=> Acetyl-CoA. 3-Oxopropanoate + CoA + NADP+ <=> Acetyl-CoA + CO2 + NADPH + H+ (R00706, EC 1.2.1.18). Catalysed by malonate-semialdehyde dehydrogenase (acetylating) / methylmalonate-semialdehyde dehydrogenase: LMH87_005168.
* D-Fructose 6-phosphate <=> D-Fructose 1,6-bisphosphate. ATP + D-Fructose 6-phosphate <=> ADP + D-Fructose 1,6-bisphosphate (R00756, EC 2.7.1.11). Catalysed by 6-phosphofructokinase 1: LMH87_004305.
* (S)-Malate <=> Pyruvate + CO2. (S)-Malate + NADP+ <=> Pyruvate + CO2 + NADPH + H+ (R00216, EC 1.1.1.40). Catalysed by malate dehydrogenase (oxaloacetate-decarboxylating)(NADP+): LMH87_002741.
* 2-Methylcitrate <=> (Z)-But-2-ene-1,2,3-tricarboxylate. 2-Methylcitrate <=> (Z)-But-2-ene-1,2,3-tricarboxylate + H2O (R04424, EC 4.2.1.79). Catalysed by 2-methylcitrate dehydratase: LMH87_002090.
* Acetaldehyde <=> Acetate. Acetaldehyde + NAD+ + H2O <=> Acetate + NADH + H+ (R00710, EC 1.2.1.3). Catalysed by aldehyde dehydrogenase (NAD+): LMH87_003076, LMH87_005898, LMH87_007207, LMH87_011087.
* Glycolate <=> Glyoxylate. Glycolate + NAD+ <=> Glyoxylate + NADH + H+ (R00717, EC 1.1.1.26). Catalysed by glyoxylate reductase: LMH87_011674.
* 3-Hydroxypropanoate <=> 3-Oxopropanoate. 3-Hydroxypropanoate + NAD+ <=> 3-Oxopropanoate + NADH + H+ (R01608, EC 1.1.1.59). Catalysed by 3-hydroxyisobutyrate/3-hydroxypropionate dehydrogenase: LMH87_012291.
* Succinate <=> Succinyl-CoA. ITP + Succinate + CoA <=> IDP + Orthophosphate + Succinyl-CoA (R00727, EC 6.2.1.4). Catalysed by succinyl-CoA synthetase alpha subunit: LMH87_007362, LMH87_008141; succinyl-CoA synthetase beta subunit: LMH87_008134, LMH87_009351.
* Fumarate + Acetoacetate <=> 4-Fumarylacetoacetate. Acetoacetate + Fumarate <=> 4-Fumarylacetoacetate + H2O (R01364, EC 3.7.1.2). Catalysed by fumarylacetoacetase: LMH87_011429.
* (S)-Malate <=> Glyoxylate. (S)-Malate + CoA <=> Acetyl-CoA + H2O + Glyoxylate (R00472, EC 2.3.3.9). Catalysed by malate synthase: LMH87_002548.
* Pyruvate <=> Phosphoenolpyruvate. ATP + Pyruvate <=> ADP + Phosphoenolpyruvate (R00200, EC 2.7.1.40). Catalysed by pyruvate kinase: LMH87_005340.
* Pyruvate <=> Acetyl-CoA. Pyruvate + CoA + NAD+ <=> Acetyl-CoA + CO2 + NADH + H+ (R00209, EC 1.2.1.104). Catalysed by pyruvate dehydrogenase E1 component subunit alpha: LMH87_011718; pyruvate dehydrogenase E1 component subunit beta: LMH87_001662; dihydrolipoyl dehydrogenase: LMH87_005806; pyruvate dehydrogenase E2 component (dihydrolipoyllysine-residue acetyltransferase): LMH87_008038.
* Pyruvate + Succinate semialdehyde <=> 2,4-Dihydroxyhept-2-enedioate. Succinate semialdehyde + Pyruvate <=> 2,4-Dihydroxyhept-2-enedioate (R01647, EC 4.1.2.52). Catalysed by 4-hydroxy-2-oxoheptanedioate aldolase: LMH87_011480.
* Succinate semialdehyde <=> Succinate. Succinate semialdehyde + NAD+ + H2O <=> Succinate + NADH + H+ (R00713, EC 1.2.1.16). Catalysed by succinate-semialdehyde dehydrogenase / glutarate-semialdehyde dehydrogenase: LMH87_002137, LMH87_006131, LMH87_010725.
* Succinate semialdehyde <=> Succinate. Succinate semialdehyde + NADP+ + H2O <=> Succinate + NADPH + H+ (R00714, EC 1.2.1.16, 1.2.1.79). Catalysed by succinate-semialdehyde dehydrogenase / glutarate-semialdehyde dehydrogenase: LMH87_002137, LMH87_006131, LMH87_010725.
* (S)-3-Hydroxybutanoyl-CoA <=> Acetoacetyl-CoA. (S)-3-Hydroxybutanoyl-CoA + NADP+ <=> Acetoacetyl-CoA + NADPH + H+ (R01976, EC 1.1.1.157). Catalysed by 3-hydroxybutyryl-CoA dehydrogenase: LMH87_002533.
* L-Glutamate <=> L-Glutamine. 2 L-Glutamate + NAD+ <=> L-Glutamine + 2-Oxoglutarate + NADH + H+ (R00093, EC 1.4.1.14). Catalysed by glutamate synthase (NADH): LMH87_010616.
* L-Glutamate <=> 2-Oxoglutarate. L-Glutamate + NAD+ + H2O <=> 2-Oxoglutarate + Ammonia + NADH + H+ (R00243, EC 1.4.1.2). Catalysed by glutamate dehydrogenase: LMH87_010785.

The pathway described above: Microbial metabolism in diverse environments - Akanthomyces muscarius
KEGG pathway amus01120
Class: Pathway map
